Pathway: Biosynthesis of amino acids - Kocuria sp. KD4
KEGG pathway kod01230
Organism: Kocuria sp. KD4 (Prokaryotes > Bacteria > Actinomycetota > Kocuria)
The steps and any description are KEGG's general ones. This genome's genes are matched to them by orthology.
Class: Pathway map

This map presents a modular architecture of the biosynthesis pathways of twenty amino acids, which may be viewed as consisting of the core part and its extensions. The core part is the KEGG module for conversion of three-carbon compounds from glyceraldehyde-3P to pyruvate, together with the pathways around serine and glycine. This KEGG module is the most conserved one in the KEGG MODULE database and is found in almost all the completely sequenced genomes. The extensions are the pathways containing the reaction modules RM001, RM033, RM032, and RM002 for biosynthesis of branched-chain amino acids (left) and basic amino acids (bottom), and the pathways for biosynthesis of histidine and aromatic amino acids (top right). It is interesting to note that the so-called essential amino acids that cannot be synthesized in human and other organisms generally appear in these extensions. Furthermore, the bottom extension of basic amino acids appears to be most divergent containing multiple pathways for lysine biosynthesis and multiple gene sets for arginine biosynthesis.

Valine/isoleucine biosynthesis, pyruvate => valine / 2-oxobutanoate => isoleucine (module M00019, complete in this genome)
(1) Pyruvate => (S)-2-Acetolactate. (S)-2-Acetolactate + CO2 <=> 2 Pyruvate (R00226, EC 2.2.1.6). Catalysed by acetolactate synthase I/II/III large subunit: HBK84_00115, HBK84_05275; acetolactate synthase I/III small subunit: ilvN (HBK84_05280).
(2) (S)-2-Acetolactate <=> 3-Hydroxy-3-methyl-2-oxobutanoic acid (R05071, EC 1.1.1.86). Catalysed by ketol-acid reductoisomerase: ilvC (HBK84_05285).
(3) 3-Hydroxy-3-methyl-2-oxobutanoic acid => (R)-2,3-Dihydroxy-3-methylbutanoate. (R)-2,3-Dihydroxy-3-methylbutanoate + NADP+ <=> 3-Hydroxy-3-methyl-2-oxobutanoic acid + NADPH + H+ (R04440, EC 1.1.1.86). Catalysed by ketol-acid reductoisomerase: ilvC.
  Alternative to steps 2-3: (S)-2-Acetolactate => (R)-2,3-Dihydroxy-3-methylbutanoate. (R)-2,3-Dihydroxy-3-methylbutanoate + NADP+ <=> (S)-2-Acetolactate + NADPH + H+ (R04439, EC 1.1.1.86). Catalysed by ketol-acid reductoisomerase: ilvC.
(4) (R)-2,3-Dihydroxy-3-methylbutanoate => 3-Methyl-2-oxobutanoic acid. (R)-2,3-Dihydroxy-3-methylbutanoate <=> 3-Methyl-2-oxobutanoic acid + H2O (R04441, EC 4.2.1.9). Catalysed by dihydroxy-acid dehydratase: ilvD (HBK84_01365).
(5) 3-Methyl-2-oxobutanoic acid <=> L-Valine. L-Valine + 2-Oxoglutarate <=> 3-Methyl-2-oxobutanoic acid + L-Glutamate (R01214, EC 2.6.1.42). Catalysed by branched-chain amino acid aminotransferase: HBK84_05300.
(6) New starting compound: 2-Oxobutanoate => (S)-2-Aceto-2-hydroxybutanoate. Pyruvate + 2-Oxobutanoate <=> (S)-2-Aceto-2-hydroxybutanoate + CO2 (R08648, EC 2.2.1.6). Catalysed by acetolactate synthase I/II/III large subunit: HBK84_00115, HBK84_05275; acetolactate synthase I/III small subunit: ilvN.
(7) (S)-2-Aceto-2-hydroxybutanoate <=> (R)-3-Hydroxy-3-methyl-2-oxopentanoate (R05069, EC 1.1.1.86). Catalysed by ketol-acid reductoisomerase: ilvC.
(8) (R)-3-Hydroxy-3-methyl-2-oxopentanoate => (R)-2,3-Dihydroxy-3-methylpentanoate. (R)-2,3-Dihydroxy-3-methylpentanoate + NADP+ <=> (R)-3-Hydroxy-3-methyl-2-oxopentanoate + NADPH + H+ (R05068, EC 1.1.1.86). Catalysed by ketol-acid reductoisomerase: ilvC.
(9) (R)-2,3-Dihydroxy-3-methylpentanoate => (S)-3-Methyl-2-oxopentanoic acid. (R)-2,3-Dihydroxy-3-methylpentanoate <=> (S)-3-Methyl-2-oxopentanoic acid + H2O (R05070, EC 4.2.1.9). Catalysed by dihydroxy-acid dehydratase: ilvD.
(10) (S)-3-Methyl-2-oxopentanoic acid <=> L-Isoleucine. L-Isoleucine + 2-Oxoglutarate <=> (S)-3-Methyl-2-oxopentanoic acid + L-Glutamate (R02199, EC 2.6.1.42). Catalysed by branched-chain amino acid aminotransferase: HBK84_05300.

Lysine biosynthesis, succinyl-DAP pathway, aspartate => lysine (module M00016, complete in this genome)
(1) L-Aspartate => 4-Phospho-L-aspartate. ATP + L-Aspartate <=> ADP + 4-Phospho-L-aspartate (R00480, EC 2.7.2.4). Catalysed by aspartate kinase: HBK84_01510.
(2) 4-Phospho-L-aspartate => L-Aspartate 4-semialdehyde. L-Aspartate 4-semialdehyde + Orthophosphate + NADP+ <=> 4-Phospho-L-aspartate + NADPH + H+ (R02291, EC 1.2.1.11). Catalysed by aspartate-semialdehyde dehydrogenase: asd (HBK84_03105).
(3) L-Aspartate 4-semialdehyde => (2S,4S)-4-Hydroxy-2,3,4,5-tetrahydrodipicolinate. L-Aspartate 4-semialdehyde + Pyruvate <=> (2S,4S)-4-Hydroxy-2,3,4,5-tetrahydrodipicolinate + H2O (R10147, EC 4.3.3.7). Catalysed by 4-hydroxy-tetrahydrodipicolinate synthase: HBK84_06430, dapA (HBK84_08480).
(4) (2S,4S)-4-Hydroxy-2,3,4,5-tetrahydrodipicolinate => 2,3,4,5-Tetrahydrodipicolinate. 2,3,4,5-Tetrahydrodipicolinate + NAD+ + H2O <=> (2S,4S)-4-Hydroxy-2,3,4,5-tetrahydrodipicolinate + NADH + H+ (R04198, EC 1.17.1.8). Catalysed by 4-hydroxy-tetrahydrodipicolinate reductase: HBK84_08490. Alternatively: 2,3,4,5-Tetrahydrodipicolinate + NADP+ + H2O <=> (2S,4S)-4-Hydroxy-2,3,4,5-tetrahydrodipicolinate + NADPH + H+ (R04199, EC 1.17.1.8). Catalysed by 4-hydroxy-tetrahydrodipicolinate reductase: HBK84_08490.
(5) 2,3,4,5-Tetrahydrodipicolinate => N-Succinyl-2-L-amino-6-oxoheptanedioate. Succinyl-CoA + 2,3,4,5-Tetrahydrodipicolinate + H2O <=> CoA + N-Succinyl-2-L-amino-6-oxoheptanedioate (R04365, EC 2.3.1.117). Catalysed by 2,3,4,5-tetrahydropyridine-2,6-dicarboxylate N-succinyltransferase: dapD (HBK84_04395).
(6) N-Succinyl-2-L-amino-6-oxoheptanedioate => N-Succinyl-LL-2,6-diaminoheptanedioate. N-Succinyl-LL-2,6-diaminoheptanedioate + 2-Oxoglutarate <=> N-Succinyl-2-L-amino-6-oxoheptanedioate + L-Glutamate (R04475, EC 2.6.1.17). Catalysed by acetylornithine/N-succinyldiaminopimelate aminotransferase: HBK84_08300; N-succinyldiaminopimelate aminotransferase: HBK84_05400.
(7) N-Succinyl-LL-2,6-diaminoheptanedioate => LL-2,6-Diaminoheptanedioate. N-Succinyl-LL-2,6-diaminoheptanedioate + H2O <=> Succinate + LL-2,6-Diaminoheptanedioate (R02734, EC 3.5.1.18). Catalysed by succinyl-diaminopimelate desuccinylase: HBK84_04400, HBK84_10640.
(8) LL-2,6-Diaminoheptanedioate <=> meso-2,6-Diaminoheptanedioate (R02735, EC 5.1.1.7). Catalysed by diaminopimelate epimerase: HBK84_08425.
(9) meso-2,6-Diaminoheptanedioate => L-Lysine. meso-2,6-Diaminoheptanedioate <=> L-Lysine + CO2 (R00451, EC 4.1.1.20). Catalysed by diaminopimelate decarboxylase: lysA (HBK84_04975).

Methionine biosynthesis, aspartate => homoserine => methionine (module M00017, complete in this genome)
(1) L-Aspartate => 4-Phospho-L-aspartate. Reaction R00480 (HBK84_01510), as in step 1 of module M00016.
(2) 4-Phospho-L-aspartate => L-Aspartate 4-semialdehyde. Reaction R02291 (asd), as in step 2 of module M00016.
(3) L-Aspartate 4-semialdehyde => L-Homoserine. L-Homoserine + NAD+ <=> L-Aspartate 4-semialdehyde + NADH + H+ (R01773, EC 1.1.1.3). Catalysed by homoserine dehydrogenase: HBK84_04980. Alternatively: L-Homoserine + NADP+ <=> L-Aspartate 4-semialdehyde + NADPH + H+ (R01775, EC 1.1.1.3). Catalysed by homoserine dehydrogenase: HBK84_04980.
(4) L-Homoserine => O-Succinyl-L-homoserine. Succinyl-CoA + L-Homoserine <=> CoA + O-Succinyl-L-homoserine (R01777, EC 2.3.1.46). Catalysed by homoserine O-acetyltransferase/O-succinyltransferase: HBK84_08855.
(5) O-Succinyl-L-homoserine => L-Cystathionine. O-Succinyl-L-homoserine + L-Cysteine <=> L-Cystathionine + Succinate (R03260, EC 2.5.1.48). Catalysed by cystathionine gamma-synthase: HBK84_10025, HBK84_11295.
(6) From the product of step 3: L-Homoserine => O-Phospho-L-homoserine. ATP + L-Homoserine <=> ADP + O-Phospho-L-homoserine (R01771, EC 2.7.1.39). Catalysed by homoserine kinase: HBK84_04990.
(7) O-Phospho-L-homoserine => L-Cystathionine. Reaction R13363. No gene is listed for this step.
(8) L-Cystathionine => L-Homocysteine. L-Cystathionine + H2O <=> L-Homocysteine + Ammonia + Pyruvate (R01286, EC 4.4.1.13). Catalysed by cysteine-S-conjugate beta-lyase: HBK84_00505; cysteine-S-conjugate beta-lyase: HBK84_08040.
(9) L-Homocysteine => L-Methionine. 5-Methyltetrahydropteroyltri-L-glutamate + L-Homocysteine <=> Tetrahydropteroyltri-L-glutamate + L-Methionine (R04405, EC 2.1.1.14). Catalysed by 5-methyltetrahydropteroyltriglutamate--homocysteine methyltransferase: HBK84_01270, metE (HBK84_11285).

Histidine biosynthesis, PRPP => histidine (module M00026, complete in this genome)
(1) 5-Phospho-alpha-D-ribose 1-diphosphate => 1-(5-Phospho-D-ribosyl)-ATP. 1-(5-Phospho-D-ribosyl)-ATP + Diphosphate <=> ATP + 5-Phospho-alpha-D-ribose 1-diphosphate (R01071, EC 2.4.2.17). Catalysed by ATP phosphoribosyltransferase: HBK84_06190.
(2) 1-(5-Phospho-D-ribosyl)-ATP => Phosphoribosyl-AMP. 1-(5-Phospho-D-ribosyl)-ATP + H2O <=> Phosphoribosyl-AMP + Diphosphate (R04035, EC 3.6.1.31). Catalysed by phosphoribosyl-ATP pyrophosphohydrolase: HBK84_06185.
(3) Phosphoribosyl-AMP => 5-(5-Phospho-D-ribosylaminoformimino)-1-(5-phosphoribosyl)-imidazole-4-carboxamide. Phosphoribosyl-AMP + H2O <=> 5-(5-Phospho-D-ribosylaminoformimino)-1-(5-phosphoribosyl)-imidazole-4-carboxamide (R04037, EC 3.5.4.19). Catalysed by phosphoribosyl-AMP cyclohydrolase: hisI (HBK84_06200).
(4) 5-(5-Phospho-D-ribosylaminoformimino)-1-(5-phosphoribosyl)-imidazole-4-carboxamide <=> N-(5'-Phospho-D-1'-ribulosylformimino)-5-amino-1-(5''-phospho-D-ribosyl)-4-imidazolecarboxamide (R04640, EC 5.3.1.16). Catalysed by phosphoribosyl isomerase A: priA (HBK84_08375).
(5) N-(5'-Phospho-D-1'-ribulosylformimino)-5-amino-1-(5''-phospho-D-ribosyl)-4-imidazolecarboxamide => D-erythro-1-(Imidazol-4-yl)glycerol 3-phosphate. N-(5'-Phospho-D-1'-ribulosylformimino)-5-amino-1-(5''-phospho-D-ribosyl)-4-imidazolecarboxamide + L-Glutamine <=> D-erythro-1-(Imidazol-4-yl)glycerol 3-phosphate + 1-(5'-Phosphoribosyl)-5-amino-4-imidazolecarboxamide + L-Glutamate (R04558, EC 4.3.2.10). Catalysed by imidazole glycerol-phosphate synthase subunit HisF: hisF (HBK84_06195); imidazole glycerol-phosphate synthase subunit HisH: hisH (HBK84_08385).
(6) D-erythro-1-(Imidazol-4-yl)glycerol 3-phosphate => 3-(Imidazol-4-yl)-2-oxopropyl phosphate. D-erythro-1-(Imidazol-4-yl)glycerol 3-phosphate <=> 3-(Imidazol-4-yl)-2-oxopropyl phosphate + H2O (R03457, EC 4.2.1.19). Catalysed by imidazoleglycerol-phosphate dehydratase: hisB (HBK84_08390).
(7) 3-(Imidazol-4-yl)-2-oxopropyl phosphate => L-Histidinol phosphate. L-Histidinol phosphate + 2-Oxoglutarate <=> 3-(Imidazol-4-yl)-2-oxopropyl phosphate + L-Glutamate (R03243, EC 2.6.1.9). Catalysed by histidinol-phosphate aminotransferase: HBK84_01820, HBK84_08395.
(8) L-Histidinol phosphate => L-Histidinol. L-Histidinol phosphate + H2O <=> L-Histidinol + Orthophosphate (R03013, EC 3.1.3.15). Catalysed by histidinol-phosphatase: hisN (HBK84_04860).
(9) L-Histidinol => L-Histidinal. L-Histidinol + NAD+ <=> L-Histidinal + NADH + H+ (R03012, EC 1.1.1.23). Catalysed by histidinol dehydrogenase: hisD (HBK84_07780).
(10) L-Histidinal => L-Histidine. L-Histidinal + H2O + NAD+ <=> L-Histidine + NADH + H+ (R01163, EC 1.1.1.23). Catalysed by histidinol dehydrogenase: hisD.

Glycolysis, core module involving three-carbon compounds (module M00002, complete in this genome)
(1) Glycerone phosphate <=> D-Glyceraldehyde 3-phosphate. D-Glyceraldehyde 3-phosphate <=> Glycerone phosphate (R01015, EC 5.3.1.1). Catalysed by triosephosphate isomerase (TIM): HBK84_06385.
(2) D-Glyceraldehyde 3-phosphate <=> 3-Phospho-D-glyceroyl phosphate. D-Glyceraldehyde 3-phosphate + Orthophosphate + NAD+ <=> 3-Phospho-D-glyceroyl phosphate + NADH + H+ (R01061, EC 1.2.1.12). Catalysed by glyceraldehyde 3-phosphate dehydrogenase (phosphorylating): gap (HBK84_06375), HBK84_10530.
(3) 3-Phospho-D-glyceroyl phosphate <=> 3-Phospho-D-glycerate. ATP + 3-Phospho-D-glycerate <=> ADP + 3-Phospho-D-glyceroyl phosphate (R01512, EC 2.7.2.3). Catalysed by phosphoglycerate kinase: HBK84_06380.
(4) 3-Phospho-D-glycerate <=> 2-Phospho-D-glycerate. 2-Phospho-D-glycerate <=> 3-Phospho-D-glycerate (R01518, EC 5.4.2.11). Catalysed by 2,3-bisphosphoglycerate-dependent phosphoglycerate mutase: HBK84_10010.
(5) 2-Phospho-D-glycerate <=> Phosphoenolpyruvate. 2-Phospho-D-glycerate <=> Phosphoenolpyruvate + H2O (R00658, EC 4.2.1.11). Catalysed by enolase 1/2/3: eno (HBK84_09480).
(6) Phosphoenolpyruvate => Pyruvate. ATP + Pyruvate <=> ADP + Phosphoenolpyruvate (R00200, EC 2.7.1.40). Catalysed by pyruvate kinase: pyk (HBK84_06245).

Ornithine biosynthesis, glutamate => ornithine (module M00028, complete in this genome)
(1) L-Glutamate => N-Acetyl-L-glutamate. Acetyl-CoA + L-Glutamate <=> CoA + N-Acetyl-L-glutamate (R00259, EC 2.3.1.1). Catalysed by amino-acid N-acetyltransferase: HBK84_10240; glutamate N-acetyltransferase / amino-acid N-acetyltransferase: argJ (HBK84_08310).
(2) N-Acetyl-L-glutamate => N-Acetyl-L-glutamate 5-phosphate. ATP + N-Acetyl-L-glutamate <=> ADP + N-Acetyl-L-glutamate 5-phosphate (R02649, EC 2.7.2.8). Catalysed by acetylglutamate kinase: argB (HBK84_08305).
(3) N-Acetyl-L-glutamate 5-phosphate => N-Acetyl-L-glutamate 5-semialdehyde. N-Acetyl-L-glutamate 5-semialdehyde + Orthophosphate + NADP+ <=> N-Acetyl-L-glutamate 5-phosphate + NADPH + H+ (R03443, EC 1.2.1.38). Catalysed by N-acetyl-gamma-glutamyl-phosphate reductase: HBK84_08315.
(4) N-Acetyl-L-glutamate 5-semialdehyde => N-Acetylornithine. N-Acetylornithine + 2-Oxoglutarate <=> N-Acetyl-L-glutamate 5-semialdehyde + L-Glutamate (R02283, EC 2.6.1.11). Catalysed by acetylornithine/N-succinyldiaminopimelate aminotransferase: HBK84_08300.
(5) N-Acetylornithine => L-Ornithine. N-Acetylornithine + L-Glutamate <=> L-Ornithine + N-Acetyl-L-glutamate (R02282, EC 2.3.1.35). Catalysed by glutamate N-acetyltransferase / amino-acid N-acetyltransferase: argJ.

Pentose phosphate pathway, non-oxidative phase, fructose-6P => ribose-5P (module M00007, complete in this genome)
(1) D-Fructose 6-phosphate + D-Glyceraldehyde 3-phosphate <=> D-Erythrose 4-phosphate + D-Xylulose 5-phosphate (R01067, EC 2.2.1.1). Catalysed by transketolase: HBK84_06420.
(2) D-Erythrose 4-phosphate + D-Fructose 6-phosphate <=> Sedoheptulose 7-phosphate + D-Glyceraldehyde 3-phosphate. Sedoheptulose 7-phosphate + D-Glyceraldehyde 3-phosphate <=> D-Erythrose 4-phosphate + D-Fructose 6-phosphate (R08575, EC 2.2.1.2). Catalysed by transaldolase: tal (HBK84_06415).
(3) Sedoheptulose 7-phosphate + D-Glyceraldehyde 3-phosphate <=> D-Ribose 5-phosphate + D-Xylulose 5-phosphate (R01641, EC 2.2.1.1). Catalysed by transketolase: HBK84_06420.
(4) D-Xylulose 5-phosphate <=> D-Ribulose 5-phosphate. D-Ribulose 5-phosphate <=> D-Xylulose 5-phosphate (R01529, EC 5.1.3.1). Catalysed by ribulose-phosphate 3-epimerase: rpe (HBK84_06140).
(5) D-Ribulose 5-phosphate <=> D-Ribose 5-phosphate. D-Ribose 5-phosphate <=> D-Ribulose 5-phosphate (R01056, EC 5.3.1.6). Catalysed by ribose 5-phosphate isomerase B: HBK84_05750.

Serine biosynthesis, glycerate-3P => serine (module M00020, complete in this genome)
(1) 3-Phospho-D-glycerate <=> 3-Phosphonooxypyruvate. 3-Phospho-D-glycerate + NAD+ <=> 3-Phosphonooxypyruvate + NADH + H+ (R01513, EC 1.1.1.95). Catalysed by D-3-phosphoglycerate dehydrogenase / 2-oxoglutarate reductase: serA (HBK84_11105).
(2) 3-Phosphonooxypyruvate <=> O-Phospho-L-serine. O-Phospho-L-serine + 2-Oxoglutarate <=> 3-Phosphonooxypyruvate + L-Glutamate (R04173, EC 2.6.1.52). Catalysed by phosphoserine aminotransferase: HBK84_09725.
(3) O-Phospho-L-serine => L-Serine. O-Phospho-L-serine + H2O <=> L-Serine + Orthophosphate (R00582, EC 3.1.3.3). Catalysed by phosphoserine phosphatase: serB (HBK84_06550).

Citrate cycle, first carbon oxidation, oxaloacetate => 2-oxoglutarate (module M00010, complete in this genome)
(1) Oxaloacetate + Acetyl-CoA => Citrate. Citrate + CoA <=> Acetyl-CoA + H2O + Oxaloacetate (R00351, EC 2.3.3.1, 2.3.3.5). Catalysed by citrate synthase: HBK84_04385; 2-methylcitrate synthase: HBK84_08160.
(2) Citrate => Isocitrate. Citrate <=> cis-Aconitate + H2O (R01325, EC 4.2.1.3). Catalysed by aconitate hydratase A / 2-methylisocitrate dehydratase: acnA (HBK84_07450). Then: Isocitrate <=> cis-Aconitate + H2O (R01900, EC 4.2.1.3). Catalysed by aconitate hydratase A / 2-methylisocitrate dehydratase: acnA. Alternatively: Citrate <=> Isocitrate (R01324, EC 4.2.1.3). Catalysed by aconitate hydratase A / 2-methylisocitrate dehydratase: acnA.
(3) Isocitrate => 2-Oxoglutarate. Isocitrate + NADP+ <=> Oxalosuccinate + NADPH + H+ (R01899, EC 1.1.1.42). Catalysed by isocitrate dehydrogenase: HBK84_04265. Then: Oxalosuccinate <=> 2-Oxoglutarate + CO2 (R00268, EC 1.1.1.42). Catalysed by isocitrate dehydrogenase: HBK84_04265. Alternatively: Isocitrate + NADP+ <=> 2-Oxoglutarate + CO2 + NADPH + H+ (R00267, EC 1.1.1.42). Catalysed by isocitrate dehydrogenase: HBK84_04265.

Proline biosynthesis, glutamate => proline (module M00015, complete in this genome)
(1) L-Glutamate => L-Glutamyl 5-phosphate. ATP + L-Glutamate <=> ADP + L-Glutamyl 5-phosphate (R00239, EC 2.7.2.11). Catalysed by glutamate 5-kinase: HBK84_05905.
(2) L-Glutamyl 5-phosphate => L-Glutamate 5-semialdehyde. L-Glutamate 5-semialdehyde + Orthophosphate + NADP+ <=> L-Glutamyl 5-phosphate + NADPH + H+ (R03313, EC 1.2.1.41). Catalysed by glutamate-5-semialdehyde dehydrogenase: HBK84_05910.
(3) L-Glutamate 5-semialdehyde => (S)-1-Pyrroline-5-carboxylate. L-Glutamate 5-semialdehyde <=> (S)-1-Pyrroline-5-carboxylate + H2O (R03314). Non-enzymatic.
(4) (S)-1-Pyrroline-5-carboxylate => L-Proline. L-Proline + NADP+ <=> (S)-1-Pyrroline-5-carboxylate + NADPH + H+ (R01251, EC 1.5.1.2). Catalysed by pyrroline-5-carboxylate reductase: HBK84_02560.

Arginine biosynthesis, ornithine => arginine (module M00844, complete in this genome)
(1) Carbamoyl phosphate + L-Ornithine => L-Citrulline. Carbamoyl phosphate + L-Ornithine <=> Orthophosphate + L-Citrulline (R01398, EC 2.1.3.3). Catalysed by ornithine carbamoyltransferase: argF (HBK84_08295).
(2) L-Citrulline + L-Aspartate => N-(L-Arginino)succinate. ATP + L-Citrulline + L-Aspartate <=> AMP + Diphosphate + N-(L-Arginino)succinate (R01954, EC 6.3.4.5). Catalysed by argininosuccinate synthase: HBK84_08275.
(3) N-(L-Arginino)succinate => L-Arginine + Fumarate. N-(L-Arginino)succinate <=> Fumarate + L-Arginine (R01086, EC 4.3.2.1). Catalysed by argininosuccinate lyase: argH (HBK84_08270).

Shikimate pathway, phosphoenolpyruvate + erythrose-4P => chorismate (module M00022, partly present)
(1) Phosphoenolpyruvate + D-Erythrose 4-phosphate => 2-Dehydro-3-deoxy-D-arabino-heptonate 7-phosphate. Phosphoenolpyruvate + D-Erythrose 4-phosphate + H2O <=> 2-Dehydro-3-deoxy-D-arabino-heptonate 7-phosphate + Orthophosphate (R01826, EC 2.5.1.54). Catalysed by 3-deoxy-7-phosphoheptulonate synthase: HBK84_07920.
(2) 2-Dehydro-3-deoxy-D-arabino-heptonate 7-phosphate => 3-Dehydroquinate. 2-Dehydro-3-deoxy-D-arabino-heptonate 7-phosphate <=> 3-Dehydroquinate + Orthophosphate (R03083, EC 4.2.3.4). Catalysed by 3-dehydroquinate synthase: HBK84_07040.
(3) 3-Dehydroquinate => 3-Dehydroshikimate. 3-Dehydroquinate <=> 3-Dehydroshikimate + H2O (R03084, EC 4.2.1.10). Catalysed by 3-dehydroquinate dehydratase II: aroQ (HBK84_02440).
(4) 3-Dehydroshikimate => Shikimate. Reaction R02413. No gene is listed for this step.
(5) Shikimate => Shikimate 3-phosphate. ATP + Shikimate <=> ADP + Shikimate 3-phosphate (R02412, EC 2.7.1.71). Catalysed by shikimate kinase: HBK84_07045.
(6) Shikimate 3-phosphate => 5-O-(1-Carboxyvinyl)-3-phosphoshikimate. Phosphoenolpyruvate + Shikimate 3-phosphate <=> Orthophosphate + 5-O-(1-Carboxyvinyl)-3-phosphoshikimate (R03460, EC 2.5.1.19). Catalysed by 3-phosphoshikimate 1-carboxyvinyltransferase: aroA (HBK84_04870).
(7) 5-O-(1-Carboxyvinyl)-3-phosphoshikimate => Chorismate. 5-O-(1-Carboxyvinyl)-3-phosphoshikimate <=> Chorismate + Orthophosphate (R01714, EC 4.2.3.5). Catalysed by chorismate synthase: aroC (HBK84_07050).

Phenylalanine biosynthesis, chorismate => phenylpyruvate => phenylalanine (module M00024, partly present)
(1) Chorismate <=> Prephenate (R01715, EC 5.4.99.5). Catalysed by chorismate mutase: HBK84_04645.
(2) Prephenate => Phenylpyruvate. Prephenate <=> Phenylpyruvate + H2O + CO2 (R01373, EC 4.2.1.51). Catalysed by prephenate dehydratase: pheA (HBK84_10375).
(3) Phenylpyruvate => L-Phenylalanine. L-Phenylalanine + 2-Oxoglutarate <=> Phenylpyruvate + L-Glutamate (R00694, EC 2.6.1.1, 2.6.1.9). Catalysed by aspartate aminotransferase: HBK84_03180; histidinol-phosphate aminotransferase: HBK84_01820, HBK84_08395.

Tyrosine biosynthesis, chorismate => HPP => tyrosine (module M00025, partly present)
(1) Chorismate => Prephenate. Reaction R01715 (HBK84_04645), as in step 1 of module M00024.
(2) Prephenate => 3-(4-Hydroxyphenyl)pyruvate. Prephenate + NAD+ <=> 3-(4-Hydroxyphenyl)pyruvate + CO2 + NADH + H+ (R01728, EC 1.3.1.12). Catalysed by prephenate dehydrogenase: HBK84_08090.
(3) 3-(4-Hydroxyphenyl)pyruvate => L-Tyrosine. L-Tyrosine + 2-Oxoglutarate <=> 3-(4-Hydroxyphenyl)pyruvate + L-Glutamate (R00734, EC 2.6.1.1, 2.6.1.9). Catalysed by aspartate aminotransferase: HBK84_03180; histidinol-phosphate aminotransferase: HBK84_01820, HBK84_08395.

Isoleucine biosynthesis, pyruvate => 2-oxobutanoate (module M00535, partly present)
(1) Pyruvate => (R)-2-Methylmalate. Reaction R07399. No gene is listed for this step.
(2) (R)-2-Methylmalate => 2-Methylmaleate. (R)-2-Methylmalate <=> 2-Methylmaleate + H2O (R03896, EC 4.2.1.35). Catalysed by 3-isopropylmalate/(R)-2-methylmalate dehydratase large subunit: leuC (HBK84_05340); 3-isopropylmalate/(R)-2-methylmalate dehydratase small subunit: leuD (HBK84_05345).
(3) 2-Methylmaleate => D-erythro-3-Methylmalate. 2-Methylmaleate + H2O <=> D-erythro-3-Methylmalate (R03898, EC 4.2.1.35). Catalysed by 3-isopropylmalate/(R)-2-methylmalate dehydratase large subunit: leuC; 3-isopropylmalate/(R)-2-methylmalate dehydratase small subunit: leuD.
(4) D-erythro-3-Methylmalate => 2-Oxobutanoate. 2-Oxobutanoate + CO2 + NADH + H+ <=> D-erythro-3-Methylmalate + NAD+ (R00994, EC 1.1.1.85). Catalysed by 3-isopropylmalate dehydrogenase: HBK84_05295.

Cysteine biosynthesis, methionine => cysteine (module M00609, partly present)
(1) L-Methionine => S-Adenosyl-L-methionine. Orthophosphate + Diphosphate + S-Adenosyl-L-methionine <=> ATP + L-Methionine + H2O (R00177, EC 2.5.1.6). Catalysed by S-adenosylmethionine synthetase: HBK84_06970.
(2) S-Adenosyl-L-methionine => S-Adenosyl-L-homocysteine. Reaction R10404. No gene is listed for this step.
(3) S-Adenosyl-L-homocysteine => S-Ribosyl-L-homocysteine. S-Adenosyl-L-homocysteine + H2O <=> S-Ribosyl-L-homocysteine + Adenine (R00194, EC 3.2.2.9). Catalysed by adenosylhomocysteine nucleosidase: HBK84_08515.
(4) S-Ribosyl-L-homocysteine => L-Homocysteine. S-Ribosyl-L-homocysteine <=> (S)-4,5-Dihydroxypentane-2,3-dione + L-Homocysteine (R01291, EC 4.4.1.21). Catalysed by S-ribosylhomocysteine lyase: HBK84_08510.
(5) L-Homocysteine => L-Cystathionine. Reaction R10305. No gene is listed for this step.
(6) L-Cystathionine => L-Cysteine. Reaction R01001. No gene is listed for this step.

Formaldehyde assimilation, ribulose monophosphate pathway (module M00345, partly present)
(1) D-Ribulose 5-phosphate + Formaldehyde <=> D-arabino-Hex-3-ulose 6-phosphate. Reaction R05338. No gene is listed for this step.
(2) D-arabino-Hex-3-ulose 6-phosphate <=> D-Fructose 6-phosphate. Reaction R05339. No gene is listed for this step.
(3) D-Fructose 6-phosphate <=> D-Fructose 1,6-bisphosphate. ATP + D-Fructose 6-phosphate <=> ADP + D-Fructose 1,6-bisphosphate (R00756, EC 2.7.1.11). Catalysed by ATP-dependent phosphofructokinase / diphosphate-dependent phosphofructokinase: HBK84_03155.
(4) D-Fructose 1,6-bisphosphate <=> D-Glyceraldehyde 3-phosphate. D-Fructose 1,6-bisphosphate <=> Glycerone phosphate + D-Glyceraldehyde 3-phosphate (R01068, EC 4.1.2.13). Catalysed by fructose-bisphosphate aldolase, class II: fbaA (HBK84_01075).

Further reactions
  L-Threonine => 2-Oxobutanoate. L-Threonine <=> 2-Oxobutanoate + Ammonia (R00996, EC 4.3.1.19). Catalysed by threonine dehydratase: HBK84_09410.
  Chorismate => Anthranilate. Chorismate + Ammonia <=> Anthranilate + Pyruvate + H2O (R00985, EC 4.1.3.27). Catalysed by anthranilate synthase component I: HBK84_06205.
  Chorismate => Anthranilate. Chorismate + L-Glutamine <=> Anthranilate + Pyruvate + L-Glutamate (R00986, EC 4.1.3.27). Catalysed by anthranilate synthase component I: HBK84_06205.
  Anthranilate => N-(5-Phospho-D-ribosyl)anthranilate. N-(5-Phospho-D-ribosyl)anthranilate + Diphosphate <=> Anthranilate + 5-Phospho-alpha-D-ribose 1-diphosphate (R01073, EC 2.4.2.18). Catalysed by anthranilate phosphoribosyltransferase: trpD (HBK84_06755).
  N-(5-Phospho-D-ribosyl)anthranilate <=> 1-(2-Carboxyphenylamino)-1-deoxy-D-ribulose 5-phosphate (R03509, EC 5.3.1.24). Catalysed by phosphoribosyl isomerase A: priA.
  Indoleglycerol phosphate => L-Tryptophan. L-Serine + Indoleglycerol phosphate <=> L-Tryptophan + D-Glyceraldehyde 3-phosphate + H2O (R02722, EC 4.2.1.20). Catalysed by tryptophan synthase alpha chain: HBK84_06225; tryptophan synthase beta chain: HBK84_06220.
  O-Phospho-L-homoserine => L-Threonine. O-Phospho-L-homoserine + H2O <=> L-Threonine + Orthophosphate (R01466, EC 4.2.3.1). Catalysed by threonine synthase: HBK84_04985.
  L-Arogenate => L-Phenylalanine. L-Arogenate <=> L-Phenylalanine + H2O + CO2 (R00691, EC 4.2.1.51). Catalysed by prephenate dehydratase: pheA.
  L-Serine => O-Acetyl-L-serine. L-Serine + Acetyl-CoA <=> O-Acetyl-L-serine + CoA (R00586, EC 2.3.1.30). Catalysed by serine O-acetyltransferase: cysE (HBK84_07725).
  D-Ribose 5-phosphate => 5-Phospho-alpha-D-ribose 1-diphosphate. ATP + D-Ribose 5-phosphate <=> AMP + 5-Phospho-alpha-D-ribose 1-diphosphate (R01049, EC 2.7.6.1). Catalysed by ribose-phosphate pyrophosphokinase: HBK84_09125.
  Pyruvate => Oxaloacetate. ATP + Pyruvate + HCO3- <=> ADP + Orthophosphate + Oxaloacetate (R00344, EC 6.4.1.1). Catalysed by pyruvate carboxylase: HBK84_07950.
  3-Methyl-2-oxobutanoic acid => alpha-Isopropylmalate. alpha-Isopropylmalate + CoA <=> Acetyl-CoA + 3-Methyl-2-oxobutanoic acid + H2O (R01213, EC 2.3.3.13). Catalysed by 2-isopropylmalate synthase: leuA (HBK84_06830).
  alpha-Isopropylmalate => (2R,3S)-3-Isopropylmalate. (2R,3S)-3-Isopropylmalate <=> alpha-Isopropylmalate (R10170, EC 4.2.1.33). Catalysed by 3-isopropylmalate/(R)-2-methylmalate dehydratase large subunit: leuC; 3-isopropylmalate/(R)-2-methylmalate dehydratase small subunit: leuD.
  (2R,3S)-3-Isopropylmalate => 4-Methyl-2-oxopentanoate. (2R,3S)-3-Isopropylmalate + NAD+ <=> 4-Methyl-2-oxopentanoate + CO2 + NADH + H+ (R10052, EC 1.1.1.85). Catalysed by 3-isopropylmalate dehydrogenase: HBK84_05295.
  L-Aspartate <=> Oxaloacetate. L-Aspartate + 2-Oxoglutarate <=> Oxaloacetate + L-Glutamate (R00355, EC 2.6.1.1). Catalysed by aspartate aminotransferase: HBK84_03180.
  L-Glutamate => L-Glutamine. ATP + L-Glutamate + Ammonia <=> ADP + Orthophosphate + L-Glutamine (R00253, EC 6.3.1.2). Catalysed by glutamine synthetase: HBK84_05640, glnA (HBK84_07615).
  L-Glutamine => L-Glutamate. 2 L-Glutamate + NADP+ <=> L-Glutamine + 2-Oxoglutarate + NADPH + H+ (R00114, EC 1.4.1.13). Catalysed by glutamate synthase (NADPH) large chain: gltB (HBK84_06235); glutamate synthase (NADPH) small chain: HBK84_06240.
  Glycine <=> L-Serine. 5,10-Methylenetetrahydrofolate + Glycine + H2O <=> Tetrahydrofolate + L-Serine (R00945, EC 2.1.2.1). Catalysed by glycine hydroxymethyltransferase: HBK84_09590.
  L-Serine => Pyruvate. L-Serine <=> Pyruvate + Ammonia (R00220, EC 4.3.1.17, 4.3.1.19). Catalysed by L-serine dehydratase: HBK84_00295; threonine dehydratase: HBK84_09410.
  2-Oxoglutarate <=> L-Glutamate. L-Alanine + 2-Oxoglutarate <=> Pyruvate + L-Glutamate (R00258, EC 2.6.1.2). Catalysed by alanine-synthesizing transaminase: HBK84_03845.
  (S)-1-Pyrroline-5-carboxylate => L-Proline. L-Proline + NAD+ <=> (S)-1-Pyrroline-5-carboxylate + NADH + H+ (R01248, EC 1.5.1.2). Catalysed by pyrroline-5-carboxylate reductase: HBK84_02560.
  L-Histidinol => L-Histidine. L-Histidinol + 2 NAD+ + H2O <=> L-Histidine + 2 NADH + 2 H+ (R01158, EC 1.1.1.23). Catalysed by histidinol dehydrogenase: hisD.
  L-Leucine <=> 4-Methyl-2-oxopentanoate. L-Leucine + 2-Oxoglutarate <=> 4-Methyl-2-oxopentanoate + L-Glutamate (R01090, EC 2.6.1.42). Catalysed by branched-chain amino acid aminotransferase: HBK84_05300.

Modules complete in this genome
  Valine/isoleucine biosynthesis, pyruvate => valine / 2-oxobutanoate => isoleucine (M00019)
  Serine biosynthesis, glycerate-3P => serine (M00020)
  Cysteine biosynthesis, serine => cysteine (M00021)
  Histidine biosynthesis, PRPP => histidine (M00026)
  Ornithine biosynthesis, glutamate => ornithine (M00028)
  Citrate cycle, first carbon oxidation, oxaloacetate => 2-oxoglutarate (M00010)
  Glycolysis, core module involving three-carbon compounds (M00002)
  PRPP biosynthesis, ribose-5P => PRPP (M00005)
  Pentose phosphate pathway, non-oxidative phase, fructose-6P => ribose-5P (M00007)
  Proline biosynthesis, glutamate => proline (M00015)
  Lysine biosynthesis, succinyl-DAP pathway, aspartate => lysine (M00016)
  Methionine biosynthesis, aspartate => homoserine => methionine (M00017)
  Threonine biosynthesis, aspartate => homoserine => threonine (M00018)
  Isoleucine biosynthesis, threonine => 2-oxobutanoate => isoleucine (M00570)
  Leucine biosynthesis, 2-oxoisovalerate => 2-oxoisocaproate (M00432)
  Arginine biosynthesis, ornithine => arginine (M00844)
